Model Exported from COBRA Toolbox (emilpaulitz/PCM): Valine, leucine and isoleucine biosynthesis
Organism: an organism or community that the file does not name
20 reactions and 15 genes.

1. L-threonine ammonia-lyase (2-oxobutanoate-forming) (R00996), EC 4.3.1.19
   L-Threonine => Ammonia + 2-Oxobutanoate  (chloroplast)
   Genes: ATBla_1_3G18820

2. pyruvate:2-oxobutanoate acetaldehydetransferase (decarboxylating) (R08648), EC 2.2.1.6
   Pyruvate + 2 H+, proton + 2-Oxobutanoate => CO2, carbon dioxide + (S)-2-Aceto-2-hydroxybutanoate  (chloroplast)
   Genes: ATBla_1_3G44340

3. (S)-2-Aceto-2-hydroxybutanoate:NADP+ oxidoreductase (isomerizing) (R05069), EC 1.1.1.86
   (S)-2-Aceto-2-hydroxybutanoate <=> (R)-3-Hydroxy-3-methyl-2-oxopentanoate  (chloroplast)
   Genes: ATBla_1_3G53920

4. (R)-2,3-Dihydroxy-3-methylpentanoate:NADP+ oxidoreductase (isomerizing) (R05068), EC 1.1.1.86
   NADP+ + (R)-2,3-Dihydroxy-3-methylpentanoate <=> NADPH + H+, proton + (R)-3-Hydroxy-3-methyl-2-oxopentanoate  (chloroplast)
   Genes: ATBla_1_3G53920

5. L-Isoleucine:2-oxoglutarate aminotransferase (R02199), EC 2.6.1.42
   alpha-Ketoglutarate, 2-Oxoglutarate + H+, proton + L-Isoleucine <=> Glutamate + (S)-3-Methyl-2-oxopentanoic acid  (chloroplast)
   Genes: ATBla_1_3G45410

6. L-Leucine:2-oxoglutarate aminotransferase (R01090), EC 2.6.1.42
   alpha-Ketoglutarate, 2-Oxoglutarate + L-Leucine <=> Glutamate + 4-Methyl-2-oxopentanoate  (chloroplast)
   Genes: ATBla_1_3G45410

7. L-Valine:2-oxoglutarate aminotransferase (R01214), EC 2.6.1.42
   alpha-Ketoglutarate, 2-Oxoglutarate + L-Valine <=> Glutamate + 3-Methyl-2-oxobutanoate  (chloroplast)
   Genes: ATBla_1_3G45410

8. acetyl-CoA:3-methyl-2-oxobutanoate C-acetyltransferase (thioester-hydrolysing, carboxymethyl-forming); (R01213), EC 2.3.3.13
   H2O, water + [FA0705] CoA 2:0 [Acetyl coenzyme A] + 3-Methyl-2-oxobutanoate => CoA + H+, proton + alpha-Isopropylmalate  (chloroplast)
   Genes: ATBla_1_1G27140 or ATBla_1_1G66170 or ATBla_1_5G29850 or ATBla_1_5G29860

9. 2-Isopropylmalate hydro-lyase (R03968), EC 4.2.1.33
   2 H+, proton + alpha-Isopropylmalate <=> H2O, water + 2-Isopropylmaleate  (chloroplast)
   Genes: ATBla_1_2G42310 and ATBla_1_4G20130

10. 3-Isopropylmalate hydro-lyase (R04001), EC 4.2.1.33
   2 H+, proton + (2R,3S)-3-Isopropylmalate <=> H2O, water + 2-Isopropylmaleate  (chloroplast)
   Genes: ATBla_1_2G42310 and ATBla_1_4G20130

11. (R)-2,3-Dihydroxy-3-methylbutanoate hydro-lyase (R04441), EC 4.2.1.9
   (R)-2,3-dihydroxy-3-methylbutanoate <=> H2O, water + 3-Methyl-2-oxobutanoate  (chloroplast)
   Genes: ATBla_1_3G33170

12. 2-methylmaleate hydratase; (R03898), EC 4.2.1.35
   H2O, water + 2-Methylmaleate => D-erythro-3-Methylmalate  (chloroplast)
   Note: Evidence and GPR from Uniprot or BRENDA

13. (2R,3S)-3-methylmalate:NAD+ oxidoreductase (R00994), EC 1.1.1.85
   NADH + CO2, carbon dioxide + 2 H+, proton + 2-Oxobutanoate <=> NAD+ + D-erythro-3-Methylmalate  (chloroplast)
   Genes: At1g31180 or At1g80560 or At5g14200

14. rxn05109 (R07399), EC 2.3.3.21
   H2O, water + Pyruvate + [FA0705] CoA 2:0 [Acetyl coenzyme A] + H+, proton => CoA + (R)-2-Methylmalate  (chloroplast)
   Note: Evidence and GPR from Uniprot or BRENDA

15. (R)-2-methylmalate hydro-lyase (2-methylmaleate-forming) (R03896), EC 4.2.1.35
   (R)-2-Methylmalate => H2O, water + 2-Methylmaleate  (chloroplast)
   Note: Evidence and GPR from Uniprot or BRENDA

16. (2R,3S)-3-isopropylmalate:NAD+ oxidoreductase (R04426), EC 1.1.1.85
   NAD+ + H+, proton + (2R,3S)-3-Isopropylmalate => NADH + (2S)-2-Isopropyl-3-oxosuccinate  (chloroplast)
   Genes: ATBla_1_1G72370

17. 2-Oxo-4-methyl-3-carboxypentanoate decarboxylation (R01652), EC 1.1.1.85
   (2S)-2-Isopropyl-3-oxosuccinate => CO2, carbon dioxide + H+, proton + 4-Methyl-2-oxopentanoate  (chloroplast)
   Genes: ATBla_1_1G72370

18. (R)-2,3-Dihydroxy-3-methylbutanoate:NADP+ oxidoreductase (isomerizing) (R04440), EC 1.1.1.86
   NADP+ + (R)-2,3-dihydroxy-3-methylbutanoate <=> NADPH + H+, proton + 3-Hydroxy-3-methyl-2-oxobutanoic acid  (chloroplast)
   Genes: ATBla_1_3G53920

19. AL synthase (ALS1_h), EC 2.2.1.6, 1.2.4.1
   Pyruvate + ThPP, Thiamine pyrophosphate + H+, proton => CO2, carbon dioxide + 2-(alpha-Hydroxyethyl)thiamine diphosphate  (chloroplast)
   Genes: ATBla_1_3G44340

20. (R)-2,3-Dihydroxy-3-methylpentanoate hydro-lyase (R05070), EC 4.2.1.9
   (R)-2,3-Dihydroxy-3-methylpentanoate => H2O, water + (S)-3-Methyl-2-oxopentanoic acid  (chloroplast)
   Genes: ATBla_1_3G33170

Genes: ATBla_1_3G18820, ATBla_1_3G45410, ATBla_1_1G27140, ATBla_1_1G66170, ATBla_1_5G29850, ATBla_1_5G29860, ATBla_1_1G72370, ATBla_1_2G42310, ATBla_1_4G20130, ATBla_1_3G53920, ATBla_1_3G33170, ATBla_1_3G44340, At1g31180, At1g80560, At5g14200